Path2Models BMID000000141057: Peptidoglycan biosynthesis
Organism: Clostridium saccharolyticum (strain ATCC 35040 / DSM 2544 / NRCC 2533 / WM1)
16 reactions and 26 genes.
The model assigns no subsystems; reactions are grouped by the KEGG pathway of their KEGG reaction, so a group may be only a fragment of its pathway. Arrows are two-way because the pipeline did not curate directions.

1. UDP-N-acetylmuramoyl-L-alanyl-D-glutamyl-meso-2,6-diaminoheptanedioate:D-alanyl-D-alanine ligase(ADP-forming) (MNXR5251_i), EC 6.3.2.10, 6.3.2.15
   H(+) + UDP-N-acetylmuramoyl-L-alanyl-D-glutamyl-6-carboxy-L-lysyl-D-alanyl-D-alanine + ADP + phosphate ⇌ UDP-N-acetylmuramoyl-L-alanyl-D-gamma-glutamyl-meso-2,6-diaminoheptanedioate(4-) + ATP + D-alanyl-D-alanine  (intracellular)
   Genes: Closa_2128 or MetaCyc_GHTP_2187_MONOMER

2. D-alanine:D-alanine ligase (ADP-forming) (MNXR614_i), EC 6.3.2.4
   H(+) + D-alanyl-D-alanine + ADP + phosphate ⇌ 2 D-alanine zwitterion + ATP  (intracellular)
   Genes: Closa_0528 or Closa_1258 or MetaCyc_GHTP_551_MONOMER or MetaCyc_GHTP_1304_MONOMER

3. UDP-N-acetylmuramoyl-L-alanyl-D-glutamyl-L-lysine:alanyl-D-alanine ligase (ADP-forming) (MNXR56012_i), EC 6.3.2.10
   H(+) + ADP + UDP-N-acetyl-alpha-D-muramoyl-L-alanyl-gamma-D-glutamyl-L-lysyl-D-alanyl-D-alanine + phosphate ⇌ ATP + D-alanyl-D-alanine + UDP-N-acetylmuramoyl-L-alanyl-D-gamma-glutamyl-L-lysine(3-)  (intracellular)
   Genes: Closa_2128

4. UDP-N-acetylmuramoyl-L-alanyl-D-glutamate:L-lysine gamma-ligase (ADP-forming) (MNXR55972_i), EC 6.3.2.7
   H(+) + ADP + UDP-N-acetylmuramoyl-L-alanyl-D-gamma-glutamyl-L-lysine(3-) + phosphate ⇌ ATP + L-lysinium(1+) + UDP-N-acetylmuramoyl-L-alanyl-D-glutamate(4-)  (intracellular)
   Genes: MetaCyc_GHTP_2188_MONOMER

5. UDP-N-acetylmuramoyl-L-alanyl-D-glutamate:(L)-meso-2,6-diaminoheptanedioate gamma-ligase (ADP-forming) (MNXR5186_i), EC 6.3.2.13
   H(+) + UDP-N-acetylmuramoyl-L-alanyl-D-gamma-glutamyl-meso-2,6-diaminoheptanedioate(4-) + ADP + phosphate ⇌ ATP + meso-2,6-diaminopimelic acid dizwitterion + UDP-N-acetylmuramoyl-L-alanyl-D-glutamate(4-)  (intracellular)
   Genes: Closa_2129 or MetaCyc_GHTP_2188_MONOMER

6. UDP-N-acetylmuramoyl-L-alanine:D-glutamate ligase(ADP-forming) (MNXR5205_i), EC 6.3.2.9
   H(+) + ADP + phosphate + UDP-N-acetylmuramoyl-L-alanyl-D-glutamate(4-) ⇌ UDP-N-acetylmuramoyl-L-alaninate(3-) + ATP + D-glutamate  (intracellular)
   Genes: Closa_2461 or MetaCyc_GHTP_2525_MONOMER

7. UDP-N-acetylmuramate:L-alanine ligase (ADP-forming) (MNXR55986_i), EC 6.3.2.8
   H(+) + UDP-N-acetylmuramoyl-L-alaninate(3-) + ADP + phosphate ⇌ ATP + L-alanine zwitterion + UDP-N-acetyl-alpha-D-muramate  (intracellular)
   Genes: Closa_0111 or MetaCyc_GHTP_122_MONOMER

8. UDP-N-acetylmuramate:NADP+ oxidoreductase (MNXR56251_i), EC 1.1.1.158
   H(+) + NADH(2-) + UDP-N-acetyl-3-O-(1-carboxylatovinyl)-alpha-D-glucosamine ⇌ UDP-N-acetyl-alpha-D-muramate + NAD(+)  (intracellular)
   Genes: Closa_1085

9. UDP-N-acetylmuramate:NADP+ oxidoreductase (MNXR55988_i), EC 1.1.1.158
   H(+) + UDP-N-acetyl-3-O-(1-carboxylatovinyl)-alpha-D-glucosamine + NADPH ⇌ NADP(+) + UDP-N-acetyl-alpha-D-muramate  (intracellular)
   Genes: Closa_1085 or MetaCyc_GHTP_1131_MONOMER

10. undecaprenyl-diphosphate phosphohydrolase (MNXR56541_i), EC 3.6.1.27
   H2O + Undecaprenyl diphosphate ⇌ H(+) + ditrans,octacis-undecaprenyl phosphate + phosphate  (intracellular)
   Genes: Closa_1640 or Closa_3372

11. UDPMurAc(oyl-L-Ala-D-gamma-Glu-L-Lys-D-Ala-D-Ala):undecaprenyl-phosphate phospho-N-acetylmuramoyl-pentapeptide-transferase (MNXR59903_i), EC 2.7.8.13
   undecaprenyldiphosphonato-N-acetylmuramoyl-L-alanyl-D-gamma-glutamyl-L-lysyl-D-alanyl-D-alanine + UMP(2-) ⇌ UDP-N-acetyl-alpha-D-muramoyl-L-alanyl-gamma-D-glutamyl-L-lysyl-D-alanyl-D-alanine + ditrans,octacis-undecaprenyl phosphate  (intracellular)
   Genes: Closa_2462

12. UDP-N-acetylmuramoyl-L-alanyl-gamma-D-glutamyl-meso-2,6-diaminopimeloyl-D-alanyl-D-alanine:undecaprenyl-phosphate phospho-N-acetylmuramoyl-pentapeptide-transferase (MNXR36199_i), EC 2.7.8.13
   UDP-N-acetylmuramoyl-L-alanyl-D-glutamyl-6-carboxy-L-lysyl-D-alanyl-D-alanine + ditrans,octacis-undecaprenyl phosphate ⇌ N-acetylmuramoyl-L-alanyl-D-glutamyl-meso-2,6-diaminopimelyl-D-alanyl-D-alanine-diphosphoundecaprenol + UMP(2-)  (intracellular)
   Genes: Closa_2462 or MetaCyc_GHTP_2526_MONOMER

13. UDP-N-acetyl-D-glucosamine:undecaprenyl-diphospho-N-acetylmuramoyl-L-alanyl-gamma-D-glutamyl-meso-2,6-diaminopimeloyl-D-alanyl-D-alanine 4-beta-N-acetylglucosaminlytransferase (MNXR55985_i), EC 2.4.1.227
   H(+) + N-acetylmuramoyl-L-alanyl-D-glutamyl-meso-2,6-diaminopimelyl-D-alanyl-D-alanine-diphosphoundecaprenyl-N-acetylglucosamine + UDP ⇌ N-acetylmuramoyl-L-alanyl-D-glutamyl-meso-2,6-diaminopimelyl-D-alanyl-D-alanine-diphosphoundecaprenol + UDP-N-acetyl-alpha-D-glucosamine(2-)  (intracellular)
   Genes: Closa_0150 or MetaCyc_GHTP_161_MONOMER

14. Phosphoenolpyruvate:UDP-N-acetyl-D-glucosamine 1-carboxyvinyl-transferase (MNXR55980_i), EC 2.5.1.7
   UDP-N-acetyl-alpha-D-glucosamine(2-) + phosphoenolpyruvate ⇌ UDP-N-acetyl-3-O-(1-carboxylatovinyl)-alpha-D-glucosamine + phosphate  (intracellular)
   Genes: Closa_2459 or Closa_3991 or MetaCyc_GHTP_2523_MONOMER or MetaCyc_GHTP_4070_MONOMER

15. UDP-N-acetyl-D-glucosamine:N-acetyl-alpha-D-muramyl(oyl-L-Ala-gamma-D-Glu-L-Lys-D-Ala-D-Ala)-diphosphoundecaprenol 4-beta-N-acetylglucosaminlytransferase (MNXR55984_i), EC 2.4.1.227
   H(+) + undecaprenyldiphosphonato-N-acetyl-(N-acetylglucosaminyl)muramoyl-L-alanyl-gamma-D-glutamyl-L-lysyl-D-alanyl-D-alanine + UDP ⇌ undecaprenyldiphosphonato-N-acetylmuramoyl-L-alanyl-D-gamma-glutamyl-L-lysyl-D-alanyl-D-alanine + UDP-N-acetyl-alpha-D-glucosamine(2-)  (intracellular)
   Genes: Closa_0150 or MetaCyc_GHTP_161_MONOMER

16. ATP:undecaprenol phosphotransferase (MNXR33795_i), EC 2.7.1.66
   H(+) + ADP + ditrans,octacis-undecaprenyl phosphate ⇌ ATP + di-trans,poly-cis-undecaprenol  (intracellular)
   Genes: MetaCyc_GHTP_1694_MONOMER or MetaCyc_GHTP_3440_MONOMER

Genes: Closa_2128, MetaCyc_GHTP_2187_MONOMER, Closa_2129, MetaCyc_GHTP_2188_MONOMER, Closa_0111, MetaCyc_GHTP_122_MONOMER, Closa_2461, MetaCyc_GHTP_2525_MONOMER, Closa_0528, Closa_1258, MetaCyc_GHTP_551_MONOMER, MetaCyc_GHTP_1304_MONOMER, Closa_2459, Closa_3991, MetaCyc_GHTP_2523_MONOMER, MetaCyc_GHTP_4070_MONOMER, Closa_1085, MetaCyc_GHTP_1131_MONOMER, Closa_1640, Closa_3372, Closa_0150, MetaCyc_GHTP_161_MONOMER, Closa_2462, MetaCyc_GHTP_2526_MONOMER, MetaCyc_GHTP_1694_MONOMER, MetaCyc_GHTP_3440_MONOMER